Cardiolipin Biosynthesis CL(13:0/i-16:0/i-17:0/i-20:0) (SMP0272579)

Organism: Mus musculus
Category: Metabolite Pathway / Metabolic

Description
Cardiolipin (CL) is an important component of the inner mitochondrial membrane where it constitutes about 20% of the total lipid composition. It is essential for the optimal function of numerous enzymes that are involved in mitochondrial energy metabolism (Wikipedia). Cardiolipin biosynthesis occurs mainly in the mitochondria, but there also exists an alternative synthesis route for CDP-diacylglycerol that takes place in the endoplasmic reticulum. This second route may supplement this pathway. All membrane-localized enzymes are coloured dark green in the image. First, dihydroxyacetone phosphate (or glycerone phosphate) from glycolysis is used by the cytosolic enzyme glycerol-3-phosphate dehydrogenase [NAD(+)] to synthesize sn-glycerol 3-phosphate. Second, the mitochondrial outer membrane enzyme glycerol-3-phosphate acyltransferase esterifies an acyl-group to the sn-1 position of sn-glycerol 3-phosphate to form 1-acyl-sn-glycerol 3-phosphate (lysophosphatidic acid or LPA). Third, the enzyme 1-acyl-sn-glycerol-3-phosphate acyltransferase converts LPA into phosphatidic acid (PA or 1,2-diacyl-sn-glycerol 3-phosphate) by esterifying an acyl-group to the sn-2 position of the glycerol backbone. PA is then transferred to the inner mitochondrial membrane to continue cardiolipin synthesis. Fourth, magnesium-dependent phosphatidate cytidylyltransferase catalyzes the conversion of PA into CDP-diacylglycerol. Fifth, CDP-diacylglycerol--glycerol-3-phosphate 3-phosphatidyltransferase synthesizes phosphatidylglycerophosphate (PGP). Sixth, phosphatidylglycerophosphatase and protein-tyrosine phosphatase dephosphorylates PGP to form phosphatidylglycerol (PG). Last, cardiolipin synthase catalyzes the synthesis of cardiolipin by transferring a phosphatidyl group from a second CDP-diacylglycerol to PG. It requires a divalent metal cation cofactor.

Reactions among these elements
1. Dihydroxyacetone phosphate + NADH => Glycerol 3-phosphate + NAD; enzyme: Glycerol-3-phosphate dehydrogenase [NAD(+)], cytoplasmic (Gpd1)

Proteins
Glycerol-3-phosphate dehydrogenase [NAD(+)], cytoplasmic (Gpd1, P13707); Glycerol-3-phosphate dehydrogenase [NAD(+)], cytoplasmic (Gpd1, Q5DTS5); 1-Acyl-sn-glycerol-3-phosphate acyltransferase epsilon (Agpat5, Q9D1E8); 1-acyl-sn-glycerol-3-phosphate acyltransferase epsilon (Agpat5, Q8CGN6); Phosphatidate cytidylyltransferase 2 (Cds2, Q99L43); Phosphatidate cytidylyltransferase 2 (Cds2, Q6NSU1); CDP-diacylglycerol--glycerol-3-phosphate 3-phosphatidyltransferase, mitochondrial (Pgs1, Q8BHF7); CDP-diacylglycerol--glycerol-3-phosphate 3-phosphatidyltransferase, mitochondrial (Pgs1, Q8R4R7); Phosphatidylglycerophosphatase and protein-tyrosine phosphatase 1 (Ptpmt1, Q66GT5); Phosphatidylglycerophosphatase and protein-tyrosine phosphatase 1 (Ptpmt1, Q9D622); Glycerol-3-phosphate acyltransferase; Cardiolipin synthase

Genes in the diagram
Gpam, Crls1

Metabolites
CDP-DG(i-17:0/i-20:0); Coenzyme A; Cytidine monophosphate; Cytidine triphosphate; Dihydroxyacetone phosphate; Glycerol 3-phosphate; Hydrogen Ion; Isohexadecanoyl-CoA; NAD; NADH; PG(16:0/16:0); Phosphate; Pyrophosphate; Tridecanoyl-CoA; Water

References
PMID 3027100, PMID 3755721, PMID 3015943, PMID 1721057, PMID 16682971, PMID 16141072